Glucosinolate biosynthesis in an organism or community that the file does not name
Subsystem of Model Exported from COBRA Toolbox (emilpaulitz/PCM), a genome-scale metabolic model of an organism or community that the file does not name. It holds 29 reactions and 10 genes.

reaction | equation | compartment | EC | gene rule | PMID
2-(3'-methylthio)propylmalate hydroxymutase | 2-(3'-Methylthio)propylmalic acid => 3-(3'-Methylthio)propylmalic acid | chloroplast | - | ATBay_0_2G42450 | -
2-(3'-methylthio)propylmalate hydroxymutase | 2-(3'-Methylthio)propylmalic acid => 3-(3'-Methylthio)propylmalic acid | chloroplast | - | ATBay_0_3G54530 | -
2-(3'-methylthio)propylmalate hydroxymutase | 2-(3'-Methylthio)propylmalic acid => 3-(3'-Methylthio)propylmalic acid | chloroplast | - | ATBay_0_4G20380 | -
2-(3'-methylthio)butylmalate hydroxymutase | 2-(4'-Methylthio)butylmalic acid => 3-(4'-Methylthio)butylmalic acid | chloroplast | - | ATBay_0_2G42450 | -
2-(3'-methylthio)butylmalate hydroxymutase | 2-(4'-Methylthio)butylmalic acid => 3-(4'-Methylthio)butylmalic acid | chloroplast | - | ATBay_0_3G54530 | -
2-(3'-methylthio)butylmalate hydroxymutase | 2-(4'-Methylthio)butylmalic acid => 3-(4'-Methylthio)butylmalic acid | chloroplast | - | ATBay_0_4G20380 | -
2-(3'-methylthio)pentylmalate hydroxymutase | 2-(5'-Methylthio)pentylmalic acid => 3-(5'-Methylthio)pentylmalic acid | chloroplast | - | ATBay_0_2G42450 | -
2-(3'-methylthio)pentylmalate hydroxymutase | 2-(5'-Methylthio)pentylmalic acid => 3-(5'-Methylthio)pentylmalic acid | chloroplast | - | ATBay_0_3G54530 | -
2-(3'-methylthio)pentylmalate hydroxymutase | 2-(5'-Methylthio)pentylmalic acid => 3-(5'-Methylthio)pentylmalic acid | chloroplast | - | ATBay_0_4G20380 | -
2-(3'-methylthio)hexylmalate hydroxymutase | 2-(6'-Methylthio)hexylmalic acid => 3-(6'-Methylthio)hexylmalic acid | chloroplast | - | ATBay_0_2G42450 | -
2-(3'-methylthio)hexylmalate hydroxymutase | 2-(6'-Methylthio)hexylmalic acid => 3-(6'-Methylthio)hexylmalic acid | chloroplast | - | ATBay_0_3G54530 | -
2-(3'-methylthio)hexylmalate hydroxymutase | 2-(6'-Methylthio)hexylmalic acid => 3-(6'-Methylthio)hexylmalic acid | chloroplast | - | ATBay_0_4G20380 | -
2-(3'-methylthio)heptylmalate hydroxymutase | 2-(7'-Methylthio)heptylmalic acid => 3-(7'-Methylthio)heptylmalic acid | chloroplast | - | ATBay_0_2G42450 | -
2-(3'-methylthio)heptylmalate hydroxymutase | 2-(7'-Methylthio)heptylmalic acid => 3-(7'-Methylthio)heptylmalic acid | chloroplast | - | ATBay_0_3G54530 | -
2-(3'-methylthio)heptylmalate hydroxymutase | 2-(7'-Methylthio)heptylmalic acid => 3-(7'-Methylthio)heptylmalic acid | chloroplast | - | ATBay_0_4G20380 | -
L-Leucine:2-oxoglutarate aminotransferase | alpha-Ketoglutarate, 2-Oxoglutarate + L-Leucine => Glutamate + 4-Methyl-2-oxopentanoate | chloroplast | 2.6.1.42 | ATBay_0_3G45600 | -
L-Leucine:2-oxoglutarate aminotransferase (reversible) | Glutamate + 4-Methyl-2-oxopentanoate => alpha-Ketoglutarate, 2-Oxoglutarate + L-Leucine | chloroplast | 2.6.1.42 | ATBay_0_3G45600 | -
L-Valine:2-oxoglutarate aminotransferase | alpha-Ketoglutarate, 2-Oxoglutarate + L-Valine => Glutamate + 3-Methyl-2-oxobutanoate | chloroplast | 2.6.1.42 | ATBay_0_3G45600 | -
L-Valine:2-oxoglutarate aminotransferase (reversible) | Glutamate + 3-Methyl-2-oxobutanoate => alpha-Ketoglutarate, 2-Oxoglutarate + L-Valine | chloroplast | 2.6.1.42 | ATBay_0_3G45600 | -
L-Isoleucine:2-oxoglutarate aminotransferase | alpha-Ketoglutarate, 2-Oxoglutarate + H+, proton + L-Isoleucine => Glutamate + (S)-3-Methyl-2-oxopentanoic acid | chloroplast | 2.6.1.42 | ATBay_0_3G45600 | -
L-Isoleucine:2-oxoglutarate aminotransferase (reversible) | Glutamate + (S)-3-Methyl-2-oxopentanoic acid => alpha-Ketoglutarate, 2-Oxoglutarate + H+, proton + L-Isoleucine | chloroplast | 2.6.1.42 | ATBay_0_3G45600 | -
L-methionine:2-oxo-acid aminotransferase | L-Methionine + 2-Oxo acid => L-Amino acid + 4-Methylthio-2-oxobutanoic acid | chloroplast | - | ATBay_0_3G45600 | -
tetrahomomethionine:2-oxo-acid aminotransferase | L-Amino acid + 2-Oxo-8-methylthiooctanoic acid => 2-Oxo acid + Tetrahomomethionine | chloroplast | - | ATBay_0_2G17770 | -
tetrahomomethionine:2-oxo-acid aminotransferase | L-Amino acid + 2-Oxo-8-methylthiooctanoic acid => 2-Oxo acid + Tetrahomomethionine | chloroplast | - | ATBay_0_2G22120 | -
tetrahomomethionine:2-oxo-acid aminotransferase | L-Amino acid + 2-Oxo-8-methylthiooctanoic acid => 2-Oxo acid + Tetrahomomethionine | chloroplast | - | ATBay_0_2G28330 | -
tetrahomomethionine:2-oxo-acid aminotransferase | L-Amino acid + 2-Oxo-8-methylthiooctanoic acid => 2-Oxo acid + Tetrahomomethionine | chloroplast | - | ATBay_0_3G45600 | -
tetrahomomethionine:2-oxo-acid aminotransferase | L-Amino acid + 2-Oxo-8-methylthiooctanoic acid => 2-Oxo acid + Tetrahomomethionine | chloroplast | - | ATBay_0_4G38970 | -
tetrahomomethionine:2-oxo-acid aminotransferase | L-Amino acid + 2-Oxo-8-methylthiooctanoic acid => 2-Oxo acid + Tetrahomomethionine | chloroplast | - | ATBay_0_4G42650 | -
tetrahomomethionine:2-oxo-acid aminotransferase | L-Amino acid + 2-Oxo-8-methylthiooctanoic acid => 2-Oxo acid + Tetrahomomethionine | chloroplast | - | ATBay_0_5G56470 | -